One subsystem of Path2Models BMID000000142023, a genome-scale metabolic model of Lactobacillus rhamnosus (strain ATCC 53103 / GG): 2 reactions and 3 genes.
The model assigns no subsystems; reactions are grouped by the KEGG pathway of their KEGG reaction, so a group may be only a fragment of its pathway. Arrows are two-way because the pipeline did not curate directions.

- H(+) + NADH(2-) + acetyl-CoA(4-) ⇌ CoA + acetaldehyde + NAD(+) in the intracellular. acetaldehyde:NAD+ oxidoreductase (CoA-acetylating) (EC 1.2.1.10), encoded by LGG_00757 or MetaCyc_GCGS_2253_MONOMER.
- (3E)-2-oxohex-3-enedioate ⇌ (3E)-2-oxohex-3-enedioate in the intracellular. R03966 (EC 5.3.2.-, 5.3.2.6), encoded by LGG_01506.

Subsystem: Dioxin degradation